Path2Models BMID000000142160: Arachidonic acid metabolism
Organism: Clostridium difficile BI1
1 reaction and 1 gene.
The model assigns no subsystems; reactions are grouped by the KEGG pathway of their KEGG reaction, so a group may be only a fragment of its pathway. Arrows are two-way because the pipeline did not curate directions.

1. (5-Glutamyl)-peptide:amino-acid 5-glutamyltransferase (MNXR59551_i), EC 2.3.2.2
   H(+) + an L-amino acid + leukotriene C4 <=> 5-L-glutamyl amino acid + leukotriene D4  (intracellular)
   Genes: CDBI1_07195